A KEGG organism pathway
Organism: Acetobacter pasteurianus IFO 3283-32 (Prokaryotes > Bacteria > Alphaproteobacteria > Acetobacter)
The steps and any description are KEGG's general ones. This genome's genes are matched to them by orthology.

Reaction sequence 1:
1. Phosphoenolpyruvate + D-Erythrose 4-phosphate => 2-Dehydro-3-deoxy-D-arabino-heptonate 7-phosphate. Phosphoenolpyruvate + D-Erythrose 4-phosphate + H2O <=> 2-Dehydro-3-deoxy-D-arabino-heptonate 7-phosphate + Orthophosphate (R01826, EC 2.5.1.54). Catalysed by 3-deoxy-7-phosphoheptulonate synthase: APA32_19150.
2. 2-Dehydro-3-deoxy-D-arabino-heptonate 7-phosphate => 3-Dehydroquinate. 2-Dehydro-3-deoxy-D-arabino-heptonate 7-phosphate <=> 3-Dehydroquinate + Orthophosphate (R03083, EC 4.2.3.4). Catalysed by shikimate kinase / 3-dehydroquinate synthase: APA32_07870.
3. 3-Dehydroquinate <=> 3-Dehydroshikimate. 3-Dehydroquinate <=> 3-Dehydroshikimate + H2O (R03084, EC 4.2.1.10). Catalysed by 3-dehydroquinate dehydratase II: APA32_25190.
4. 3-Dehydroshikimate <=> Shikimate. Shikimate + NADP+ <=> 3-Dehydroshikimate + NADPH + H+ (R02413, EC 1.1.1.25). Catalysed by shikimate dehydrogenase: APA32_08690.
5. Shikimate => Shikimate 3-phosphate. ATP + Shikimate <=> ADP + Shikimate 3-phosphate (R02412, EC 2.7.1.71). Catalysed by shikimate kinase / 3-dehydroquinate synthase: APA32_07870.
6. Shikimate 3-phosphate <=> 5-O-(1-Carboxyvinyl)-3-phosphoshikimate. Phosphoenolpyruvate + Shikimate 3-phosphate <=> Orthophosphate + 5-O-(1-Carboxyvinyl)-3-phosphoshikimate (R03460, EC 2.5.1.19). Catalysed by 3-phosphoshikimate 1-carboxyvinyltransferase: APA32_00580.
7. 5-O-(1-Carboxyvinyl)-3-phosphoshikimate => Chorismate. 5-O-(1-Carboxyvinyl)-3-phosphoshikimate <=> Chorismate + Orthophosphate (R01714, EC 4.2.3.5). Catalysed by chorismate synthase: APA32_11530.

Reaction sequence 2:
1. Chorismate => Anthranilate. Chorismate + Ammonia <=> Anthranilate + Pyruvate + H2O (R00985, EC 4.1.3.27). Catalysed by anthranilate synthase component I: APA32_12230; anthranilate synthase component II: APA32_12220. Alternatively: Chorismate + L-Glutamine <=> Anthranilate + Pyruvate + L-Glutamate (R00986, EC 4.1.3.27). Catalysed by anthranilate synthase component I: APA32_12230; anthranilate synthase component II: APA32_12220.
2. Anthranilate <=> N-(5-Phospho-D-ribosyl)anthranilate. N-(5-Phospho-D-ribosyl)anthranilate + Diphosphate <=> Anthranilate + 5-Phospho-alpha-D-ribose 1-diphosphate (R01073, EC 2.4.2.18). Catalysed by anthranilate phosphoribosyltransferase: APA32_12210.
3. N-(5-Phospho-D-ribosyl)anthranilate <=> 1-(2-Carboxyphenylamino)-1-deoxy-D-ribulose 5-phosphate (R03509, EC 5.3.1.24). Catalysed by phosphoribosylanthranilate isomerase: APA32_21730.
4. 1-(2-Carboxyphenylamino)-1-deoxy-D-ribulose 5-phosphate <=> Indoleglycerol phosphate. 1-(2-Carboxyphenylamino)-1-deoxy-D-ribulose 5-phosphate <=> Indoleglycerol phosphate + CO2 + H2O (R03508, EC 4.1.1.48). Catalysed by indole-3-glycerol phosphate synthase: APA32_12200.
5. Indoleglycerol phosphate <=> L-Tryptophan. L-Serine + Indoleglycerol phosphate <=> L-Tryptophan + D-Glyceraldehyde 3-phosphate + H2O (R02722, EC 4.2.1.20). Catalysed by tryptophan synthase alpha chain: APA32_03120; tryptophan synthase beta chain: APA32_03110.

Reaction sequence 3:
1. Chorismate <=> Prephenate (R01715, EC 5.4.99.5). Catalysed by chorismate mutase: APA32_10690.
2. Prephenate => Phenylpyruvate. Prephenate <=> Phenylpyruvate + H2O + CO2 (R01373, EC 4.2.1.51). Catalysed by prephenate dehydratase: APA32_11870.
3. Phenylpyruvate <=> L-Phenylalanine. L-Phenylalanine + 2-Oxoglutarate <=> Phenylpyruvate + L-Glutamate (R00694, EC 2.6.1.1, 2.6.1.9). Catalysed by aspartate aminotransferase: APA32_19530, APA32_19540, APA32_20750; histidinol-phosphate aminotransferase: APA32_23090.

Further reactions:
Prephenate <=> 3-(4-Hydroxyphenyl)pyruvate. Prephenate + NAD+ <=> 3-(4-Hydroxyphenyl)pyruvate + CO2 + NADH + H+ (R01728, EC 1.3.1.12). Catalysed by cyclohexadieny/prephenate dehydrogenase: APA32_02020.
3-(4-Hydroxyphenyl)pyruvate <=> L-Tyrosine. L-Tyrosine + 2-Oxoglutarate <=> 3-(4-Hydroxyphenyl)pyruvate + L-Glutamate (R00734, EC 2.6.1.1, 2.6.1.9). Catalysed by aspartate aminotransferase: APA32_19530, APA32_19540, APA32_20750; histidinol-phosphate aminotransferase: APA32_23090.
L-Arogenate => L-Tyrosine. L-Arogenate + NAD+ <=> L-Tyrosine + CO2 + NADH + H+ (R00732, EC 1.3.1.43). Catalysed by cyclohexadieny/prephenate dehydrogenase: APA32_02020.
L-Arogenate => L-Phenylalanine. L-Arogenate <=> L-Phenylalanine + H2O + CO2 (R00691, EC 4.2.1.51). Catalysed by prephenate dehydratase: APA32_11870.
Shikimate <=> 3-Dehydroshikimate. Shikimate + PQQ <=> 3-Dehydroshikimate + PQQH2 (R02415, EC 1.1.5.8). Catalysed by quinate dehydrogenase (quinone): APA32_21550.
Indoleglycerol phosphate <=> Indole. Indoleglycerol phosphate <=> Indole + D-Glyceraldehyde 3-phosphate (R02340, EC 4.2.1.20). Catalysed by tryptophan synthase alpha chain: APA32_03120; tryptophan synthase beta chain: APA32_03110.
Indole => L-Tryptophan. L-Serine + Indole <=> L-Tryptophan + H2O (R00674, EC 4.2.1.20). Catalysed by tryptophan synthase alpha chain: APA32_03120; tryptophan synthase beta chain: APA32_03110.
Quinate <=> 3-Dehydroquinate. Quinate + PQQ <=> PQQH2 + 3-Dehydroquinate (R01873, EC 1.1.5.8). Catalysed by quinate dehydrogenase (quinone): APA32_21550.

Name of this pathway: Phenylalanine, tyrosine and tryptophan biosynthesis - Acetobacter pasteurianus IFO 3283-32
KEGG pathway apz00400
Class: Metabolism > Amino acid metabolism

Modules complete in this genome:
Shikimate pathway, phosphoenolpyruvate + erythrose-4P => chorismate (M00022)
Tryptophan biosynthesis, chorismate => tryptophan (M00023)
